blankName (saracardoso/Metabolic_Models): Exchange/demand reactions
Organism: Homo sapiens
1497 reactions.

1. Transport of Myo-Inositol 1-Phosphate, Proton Symport (MAR10389)
   H+ [extracellular] + inositol-1-phosphate [extracellular] <-> H+ [cytosol] + inositol-1-phosphate [cytosol]
   Evidence: PMID 8145081

Boundary reactions, extracellular, both ways: benzo[a]pyrene; naphthalene; aflatoxin B1; trichloroethene; bromobenzene; 7,12-dimethylbenz[a]anthracene; 4-(n-nitrosomethylamino)-1-(3-pyridyl)-1-butanone; 1-nitronaphthalene; 1,1-dichloroethylene; 1,2-dibromoethane; TAG-extraction; propanoate; butyrate; valeric acid; hexanoic acid; octanoic acid; nonanoic acid; decanoic acid; glucose; linoleate; linolenate; phytanic acid; histidine; isoleucine; leucine; lysine; methionine; phenylalanine; threonine; tryptophan; valine; H2O; O2; VLDL; HDL; LDL; chylomicron remnant; VLDL remnant; HDL remnant; LDL remnant; CO2; alanine; asparagine; glutamine; tyrosine; cysteine; arginine; glycine; proline; serine; aspartate; glutamate; Pi; NH3; sulfate; urate; Fe2+; HCO3-; H+; choline; ethanolamine; glycerol; acetate; ornithine; sulfite; methylimidazoleacetic acid; 4-aminobutyrate; dopamine; noradrenaline; 5-hydroxy-L-tryptophan; adrenaline; Fe3+; D-aspartate; D-alanine; ethanol; 5-formyl-THF; H2S; 1-methylnicotinamide; thiamin-PPP; biotin; biocytin; keratan sulfate I; keratan sulfate I, degradation product 1; keratan sulfate II (core 2-linked); keratan sulfate II (core 4-linked); chondroitin sulfate B - dermatan sulfate (IdoA2S-GalNAc4S) proteoglycan; chondroitin sulfate C (GalNAc6S-GlcA) proteoglycan; chondroitin sulfate D (GlcNAc6S-GlcA2S) proteoglycan; chondroitin sulfate E (GalNAc4,6diS-GlcA) proteoglycan; hyaluronate; de-Fuc form of PA6; PA6; sialyl-Tn antigen; disialyl-T antigen; estradiol-17beta 3-glucuronide; sarcosine; acetoacetate; pyruvate; (R)-3-hydroxybutanoate; L-lactate; D-lactate; mannose; xylitol; fructose; galactose; nicotinate; riboflavin; pyridoxine; pantothenate; folate; retinol; iodide; nitrite; chloride; alpha-tocopherol; alpha-tocotrienol; gamma-tocopherol; gamma-tocotrienol; ITP; dITP; ascorbate; thiamin; hydrogen-cyanide; homoserine; leukotriene F4; oxalate; lipoic acid; glucosamine; selenate; 1-organyl-2-lyso-sn-glycero-3-phosphocholine; citrulline; D-xylose; glycophosphatidylinositol-(GPI)-anchored-protein-precursor; 10-formyl-THF; 10-formyl-THF-glu(7); 13-cis-retinoyl-glucuronide; 25-hydroxyvitamin D2; calcidiol; 2-hydroxybutyrate; 2-methylcitrate; 3,4-dihydroxyphenylethyleneglycol; L-dopa; cGMP; L-3-amino-isobutanoate; D-3-amino-isobutanoate; 4-hydroxy-debrisoquine; 4-hydroxyphenylacetate; isocaproic-aldehyde; 4-pyridoxate; 5-alpha-dihydrotestosterone.

Boundary reactions, extracellular, both ways: 5alpha-dihydrotestosterone-glucuronide; 5-hydroxy-omeprazole; 5-methyl-THF; heptaglutamyl-folate(DHF); heptaglutamyl-folate(THF); L-arabitol; acetaldehyde; acetone; type III A glycolipid; type IIIAb; 3,8-LD1; disialylgalactosylgloboside; adenine; adenosine; ADP; ADP-ribose-2-phosphate; etiocholan-3alpha-ol-17-one 3-glucuronide; 1-alkyl-2-lysoglycerol-3-phosphocholine; AKG; beta-alanine; aldosterone; AMP; androsterone; androsterone-glucuronide; antipyrine; 20alpha-hydroxy-4-pregnen-3-one; aquacob(III)alamin; L-arabinose; bilirubin-bisglucuronoside; bilirubin; cAMP; beta-carotene; (-)-trans-carveol; cys-gly; cholate; glycocholate; taurocholate; glycochenodeoxycholate; taurochenodeoxycholate; cholesterol; citrate; CMP; CO; creatine; cytosine; L-carnitine; cortisol; corticosterone; cytidine; deoxycytidine; debrisoquin; dehydroascorbic acid; dehydroepiandrosterone sulfate; dihydrofolate; edaravone; dopamine-3-O-sulfate; deoxyuridine; aflatoxin B1-exo-8,9-epoxide; ebastine; hydroxylated-ebastine; estradiol-17beta; 16-glucuronide-estriol; estrone-glucuronide; estrone 3-sulfate; formate; III3Fuc-nLc6Cer; glycolipid; fucacgalfucgalacglcgalgluside heparan sulfate; IV3NeuAc,III3Fuc-nLc4Cer; IV3Neu5Ac,III4Fuc-Lc4Cer; fucfucfucgalacglc13galacglcgal14acglcgalgluside heparan sulfate; fucgalfucgalacglcgalgluside heparan sulfate; 6-deoxy-L-galactose; gal-glcnac-gal-globoside; galgalfucfucgalacglcgalacglcgal14acglcgalgluside heparan sulfate; galgalgalthcrm heparan sulfate; globoside; GD1beta; (5-L-glutamyl)-L-amino acid; GD1c; GDP; betaine; glycerate; GMP; GP1calpha; GQ1balpha; guanosine; GT1a; GSSG; GSH; GTP; guanine; H2O2; 4-hydroxy-17beta-estradiol; hypoxanthine; IMP; inositol; inosine; cystine; leukotriene B4; leukotriene C4; LTD4; leukotriene E4; limonene; methanol; L-metanephrine; methylglyoxal; NAD+; NADP+; nicotinamide; NO; norepinephrine sulfate; O2-; omeprazole; (1R,2S)-naphthalene 1,2-oxide; phenylacetylglutamine; progesterone; prostaglandin D2; prostaglandin E1; prostaglandin E2; prostaglandin F2alpha; pyridoxamine; pyridoxal; ribitol; retinoate; retinoyl-glucuronide; ribose; (S)-3-sulfolactate; sphinganine-1-phosphate; sphingosine-1-phosphate; serotonin; starch structure 2; succinate; sucrose; D-tagatose; taurine; thiocyanate; THF; thymine; thymidine; thyroxine; trehalose; triiodothyronine; testosterone; testosterone glucuronide; thiosulfate; thromboxane A2; UDP; UMP; uracil.

Boundary reactions, extracellular, both ways: urea; uridine; UTP; vitamin D2; vitamin D3; 19-hydroxytestosterone; galactosylglycerol; maltodecaose; XTP; estriol; etiocholanolone; D-ornithine; D-arginine; ADP-glucose; ADP-mannose; D-ribulose; creatinine; glucose-1,6-bisphosphate; L-iduronic acid; D-glucitol; G00022; G00032; G00086; N-acetyl-D-mannosamine; orotate; pyridoxal-phosphate; xanthurenate; homovanillate; G00040; G00079; G00082; V3(NeuAc)2-Gb5Cer; n5m2masn; coproporphyrin I; coproporphyrin III; gpi_sig; dgpi_prot heparan sulfate; dem2emgacpail_prot heparan sulfate; 3-deoxy-D-glycero-D-galacto-2-nonulosonic acid; mem2emgacpail_prot heparan sulfate; m3gacpail_prot heparan sulfate; spermine; dolichol; glycogen; adrenic acid; eicosanoate; arachidonate; ATP; DPA; DHA; 1,2-diacylglycerol-LD-TAG pool; (4Z,7Z,10Z,13Z,16Z)-DPA; dihomo-gamma-linolenate; omega-3-arachidonic acid; elaidate; Leb Glycolipid; (S)-Glycerate; Glycogen, Structure 4 (Glycogenin-1,6-{2[1,4-Glc], [1,4-Glc]}); Glycogen, Structure 5 (Glycogenin-2[1,4-Glc]); palmitate; palmitolate; cerotic acid; histamine; margaric acid; lignocerate; (6Z,9Z)-octadecadienoic acid; gamma-linolenate; 2-lysolecithin pool; 1-acylglycerol-3P pool; nervonic acid; stearate; oleate; PC-LD pool; PE-LD pool; PG-CL pool; Phytanate; PS-LD pool; pentadecylic acid; retinyl-ester; stearidonic acid; (6Z,9Z,12Z,15Z,18Z,21Z)-THA; (9Z,12Z,15Z,18Z,21Z)-TPA; (6Z,9Z,12Z,15Z,18Z)-TPA; (9Z,12Z,15Z,18Z)-TTA; EPA; myristic acid; cis-vaccenic acid; cholesterol-ester pool; cholest-5-ene-3beta,7alpha,24(S)-triol; cholest-5-ene-3beta,7alpha,25-triol; cholest-5-ene-3beta,7alpha,27-triol; 4-aminobutanal; CTP; dGMP; dGTP; glycerone; DHAP; FAD; formaldehyde; glucose-1-phosphate; isomaltose; 3-keto-beta-D-galactose; lactose-6-phosphate; 3-ketolactose; uroporphyrinogen I; coproporphyrinogen I; GM1; PRPP; UDP-glucose; CDP; antitrypsin; apoA1; MAM00186s; chitobiose; Chenodeoxycholate; taurolithocholate; glycolithocholate; tauroursodeoxycholate; glycoursodeoxycholate; sulfochenodeoxycholate; lithocholate; ursodeoxycholate; sulfoglycolithocholate; sulfotaurolithocholate; prostaglandin A1; prostaglandin A2; prostaglandin B2; prostaglandin E3; prostaglandin F1alpha; malonyl-CoA; eicosanoyl-CoA; CoA; 3-oxodocosanoyl-CoA; Cyanosulfurous Acid Anion; Cyanate; 2,3-cyclic-UMP; 3-UMP; hypochlorite; nitryl-chloride; gamma-CEHC-glucuronide; gamma-carboxyethyl-hydroxychroman; ceramide pool; hepoxilin A3; 3-Hydroxy Butyryl Carnitine; 3-Hydroxydodecanoylcarnitine; 3-Hydroxydecanoylcarnitine; 3-Hydroxyhexadecenoylcarnitine; 3-Hydroxyhexadecanoylcarnitine; 3-Hydroxy-Isovaleryl Carnitine; 3-Hydroxyoctadecadienoylcarnitine.

Boundary reactions, extracellular, both ways: 3-Hydroxyoctadecanoyl Carnitine; 3-Hydroxy-Tetradecanoyl Carnitine; 3-Hydroxy Tetradecenoyl-7-Carnitine; 3-Hydroxy Trans7,10-Hexadecadienoyl Carnitine; 3-Hydroxy Trans5,8Tetradecadienoyl Carnitine; Decanoyl Carnitine; Dodecanedioyl Carnitine; Hexadecanedioic Acid Mono-L-Carnitine Ester; O-butanoylcarnitine; Tiglyl Carnitine; Glutaryl Carnitine; Hexanoyl Carnitine; Adipoyl Carnitine; L-octanoylcarnitine; Suberyl Carnitine; cis-erucic acid; behenic acid; Docosanedioicacid; Isovaleryl Carnitine; trans-4-hydroxy-L-proline; carnosine; 3alpha,12alpha-dihydroxy-5beta-cholanate; Glycylsarcosine; Leucylleucine; taurodeoxycholate; FMN; ubiquinone; ubiquinol; 4-hydroxyphenylpyruvate; 3-methyl-2-oxobutyrate; 2-oxo-3-methylvalerate; 4-methyl-2-oxopentanoate; 5-methylthioadenosine; 5-oxoproline; SAH; anthranilate; 2-phospho-D-glycerate; 5-hydroxyindoleacetate; phosphocholine; L-cystathionine; dimethylglycine; ethanolamine-phosphate; sn-glycerol-3-PC; glyceraldehyde; guanidinoacetate; homocysteine; isocitrate; 4-hydroxy-2-quinolinecarboxylic acid; L-2-aminoadipate; kynurenine; PEP; quinolinate; xanthosine; 3-phospho-D-glycerate; 3-hydroxyanthranilate; UDP-glucuronate; 3-hydroxy-L-kynurenine; sn-glycerol-3-phosphate; argininosuccinate; O-acetylcarnitine; O-propanoylcarnitine; (6Z,9Z)-octadecadienoylcarnitine; octadecenoylcarnitine(5); stearoylcarnitine; L-palmitoylcarnitine; palmitoleoyl-carnitine; 8,9-EET; 12(S)-HPETE; 15(S)-HPETE; 15-Keto-Prostaglandin F2A; 4-hydroxyphenyllactate; 3-hydroxyisobutyrate; hydracrylate; 3-(3-Hydroxy-Phenyl)Propionate Hydroxy Derivative Glucuronide; 3-Methylhistidine; 4-acetamidobutanoate; gamma-butyrobetaine; dihydrothymine; 5,6-Dihydrouracil; 5(S)-HPETE; provitamin D3; Acetyl-Glycine; N-acetylornithine; Adipic Acid; SAM; 19-Hydroxyandrost-4-Ene-3,17-Dione; biliverdin; (S)-2-aminobutanoate; 13(S)-HPODE; 5(S)-HETE; prostaglandin J2; lipoxin A4; lipoxin B4; anandamide; 5,6-EET; 11,12-EET; 14,15-EET; 9(10)-EpOME; 12(13)-EpOME; 6-oxo-prostaglandin F1alpha; beta-hydroxy-beta-methylbutyrate; 3-O-methyldopa; 6-trans-LTB4; 15(S)-HETrE; 15-deoxy-PGD2; androsterone sulfate; 15(S)-HEPE; leukotriene B5; 14,15-DiHETE; cortisone; Dodecanedioic Acid; (9E)-octadecenoylcarnitine; methylmalonate; Hexadecanediocacid; homogentisate; Homocitrulline; hexanoyl-CoA; L-pipecolate; (R)-mevalonate; inositol-1-phosphate; L-hydroxylysine; Sebacicacid; Suberic Acid; N6,N6,N6-trimethyl-L-lysine; tetradecenoylcarnitine(5); thromboxane B2; urocanate; 10-HETE; 3-(3-Hydroxy-Phenyl)Propionate; 3-methoxytyramine; 5-aminolevulinate; D-Arabitol; allantoin; cis-gondoic acid; lauric acid; glycolate; L-cysteate; phenylacetate; 3-phosphoserine; (9E)-tetradecenoic acid; hippurate; benzoate; P-Cresol; P-Cresol Sulfate; normetanephrine; 16alpha-hydroxyestrone; retinal; maltotetraose; L-Prolinylglycine; dihydrobiopterin.

Boundary reactions, extracellular, both ways: tetrahydrobiopterin; SM pool; L-Homocystine; F1alpha; N-acetylgalactosamine; N-acetylneuraminate; creatine-phosphate; azelaic acid; O-methylhippurate; glycogenin G4G4; 3alpha,7alpha-dihydroxy-5beta-cholestanate; 3alpha,7alpha,12alpha-trihydroxy-5beta-cholestanate; 7-Ketolithocholate; 2-oxobutyrate; D-gluconic acid; fumarate; Glycylleucine; Glycylproline; malate; PPi; indoleacetate; NH4+; galactitol; glucuronate; putrescine; spermidine; xanthine; 4-hydroxybenzoate; 3,4-dihydroxyphenylacetate; phenylpyruvate; tyramine; 2-hydroxyphenylacetate; lanosterol; vanillylmandelate; glyoxalate; isovalerylglycine; Succinylacetone; 2-Hydroxy-Isovalerate; 2-Methyl-3-Hydroxy-Valerate; 3-Hydroxy-3-Methyl-Glutarate; 3-Hydroxy-Glutarate; 3-Hydroxy-Adipate; 3-Hydroxy-Sebacic Acid; 3-Hydoxy-Suberic Acid; 4-Hydroxy-Butyrate; 7Z,10Z-Hexadecadienoic Acid; (Z,Z,Z)-7,10,13-Hexadecatrienoic Acid; Trans-Delta-2-Heptadecanoic Acid; 5,8,11,14,17-Eicosapentenoic Acid; N-acetyl-L-cysteine; 4-coumarate; 15(R)-HEPE; ecgonine-methyl ester; 12-hydroxy-arachidonate; 18-hydroxy-arachidonate; squalene; 5-guanidino-2-oxopentanoate; 4-androstene-3,17-dione; dehydroepiandrosterone; 5alpha-androstane-3,17-dione; 5alpha-androstane-3alpha,17beta-diol; estrone; 2-hydroxyestrone; 2-methoxyestradiol-17beta; 21-hydroxyallopregnanolone; 11-deoxycortisol; 11-deoxycorticosterone; pregnenolone; allopregnanolone; 17alpha-hydroxyprogesterone; 17alpha-hydroxypregnenolone; 5alpha-pregnane-3,20-dione; pregnenolone sulfate; 17alpha-hydroxypregnenolone sulfate; 24-hydroxycholesterol; 26-hydroxycholesterol; 25-hydroxycholesterol; desmosterol; cholesterol-sulfate; 3-iodo-L-tyrosine; 3,5-diiodo-L-tyrosine; 13-cis-retinoate; 9-cis-retinoate; 2,5-dihydroxybenzoate; 3,4-dihydroxymandelate; formyl-N-acetyl-5-methoxykynurenamine; peroxynitrite; (18R)-HEPE; 5(S)-HEPE; 5,15-DiHETE; 15-deoxy-prostaglandin J2; 11-dehydro-thromboxane B2; 4-hydroxy-2-nonenal; homocysteine-thiolactone; gamma-glutamyl-cysteine; N8-acetylspermidine; 5-methoxytryptophol; melatonin; 6-hydroxymelatonin; tryptamine; picolinic acid; N-methylsalsolinol; salsolinol; uroporphyrin I; N-methylhistamine; porphobilinogen; 1,3-diaminopropane; methylamine; propane-1,2-diol; S-adenosylmethioninamine; L-xylulose; D-xylulose; malonic-dialdehyde; sphingosine; hexadecenoylcarnitine(9); imidazole-4-acetate; 5-hydroxytryptophol; 5,10-methylene-THF; protoporphyrin; aminoacetone; quinonoid dihydrobiopterin; sphinganine; selenomethionine; N1-acetylspermidine; calcitriol; pristanic acid; 12,13-hydroxyoctadec-9(z)-enoate; 9,10-hydroxyoctadec-12(Z)-enoate; fructose-1,6-bisphosphate; cocaine; 5-amino-2-oxopentanoic acid; apoC1; apoE; Dopamine 4-O-Sulphate; Dopamine-4-O-Glucuronide; Dopamine-3-O-Glucuronide; 4-S-Glutathionyl-5,6-Dihydroxyindoline; 5-S-glutathionyl-dopamine; 1,2-dehydrosalsolinol; GD3; glucosylceramide pool; GM3; CMP-N-acetylneuraminate; GD2; GD1a; 3,4-Dihydroxyphenylethanol; PI pool; 12(S)-HHT; 5-S-glutathionyl-L-dopa; Ganglioside Gm1.

Boundary reactions, extracellular, both ways: NADH; Ursodeoxycholic acid 3-sulfate; 3'-S-hydroxy-pravastatin; 3'-S-hydroxy-pravastatin-tetranor; acetaminophen/paracetamol; allopurinol; desacyl dehydro-pravastatin; ibuprofen-R; ibuprofen-S; oxypurinol; pravastatin; sulphate-conjugate-acetaminophen; 1-alpha,25-dihydroxyvitamin D2; 2-arachidonoylglycerol; TAG-chylomicron pool; 1,2-diacylglycerol-chylomicron pool; fatty acid-chylomicron pool; 1-acylglycerol-chylomicron pool; fatty acid-VLDL pool; (10Z)-heptadecenoic acid; (11Z,14Z)-eicosadienoic acid; (11Z,14Z,17Z)-eicosatrienoic acid; (13Z)-eicosenoic acid; (13Z)-octadecenoic acid; (13Z,16Z)-docosadienoic acid; (7Z)-octadecenoic acid; 10,13,16,19-docosatetraenoic acid; 10,13,16-docosatriynoic acid; 12,15,18,21-tetracosatetraenoic acid; 13,16,19-docosatrienoic acid; 7-palmitoleic acid; 8,11-eicosadienoic acid; 9-eicosenoic acid; 9-heptadecylenic acid; cis-cetoleic acid; henicosanoic acid; mead acid; nonadecylic acid; physeteric acid; tricosanoic acid; tridecylic acid; ximenic acid; bile-PC pool; retinyl palmitate; biomass; chenodiol; LacCer pool; steroids; xenobiotics; arachidonate derivatives; 1,2-diacylglycerol-LD-PC pool.

Boundary reactions, extracellular, closed by default: chylomicron; SMCFA-blood-pool; heptylic acid; undecylic acid; NEFA blood pool in; NEFA blood pool out; phospholipids extracellular pool; PNP; lactose; thiamin-P; heme; dihydroneopterin; heparan sulfate proteoglycan; chondroitin sulfate A (GalNAc4S-GlcA) proteoglycan; hyaluronan biosynthesis, precursor 1; n2m2nmasn; LPL; ADP-ribose; chitin-component; 2-acetyl-1-alkyl-sn-glycero-3-phosphocholine; 10-formyl-THF-glu(5); 10-formyl-THF-glu(6); fatty acid pool; 24R,25-dihyoxyvitamin D2; (24R)-24,25-dihydroxycalciol; 4-nitrocatechol; 4-hydroxy-tolbutamide; 4-nitrophenyl-sulfate; 5alpha-dihydrotestosterone-sulfate; pentaglutamyl-folate(DHF); pentaglutamyl-folate(THF); hexaglutamyl-folate(DHF); 6beta-hydroxytestosterone; hexaglutamyl-folate(THF); N-acetylglucosamine; acetylcholine; sialyl(1,3)-sialyl(2,6)-galactosylgloboside; sialyl(2,3)-sialyl(2,6)-galactosylgloboside; VI3NeuAc-nLc6Cer; alpha-pinene-oxide; (+)-alpha-pinene; bilirubin-monoglucuronoside; coumarin; deoxyadenosine; deoxyguanosine; digalactosylceramidesulfate; deoxyinosine; 2,6-dimethylheptanoyl-carnitine; deoxyribose; fucfuc132galacglcgal14acglcgalgluside heparan sulfate; fucfucfucgalacglcgal14acglcgalgluside heparan sulfate; lacto-N-fucopentaosyl-III-ceramide; fucosyl-galactosylgloboside; galfuc12gal14acglcgalgluside heparan sulfate; galfucgalacglcgal14acglcgalgluside heparan sulfate; GP1c; GQ1b; umbelliferone; 6-hydroxypaclitaxel; IDP; leukotriene A4; maltose; maltotriose; 3-mercaptolactate-cysteine-disulfide; nifedipine; hydroxy-nifedipine; 9-O-acetylated-GD3; 9-O-acetylated-GT3; hydroxide; [protein]-L-lysine; perillyl alcohol; sphingosylphosphorylcholine; starch structure 1; paclitaxel; tolbutamide; 3,5,3-triiodothyronine-4-sulfate; testosterone sulfate; tyramine-O-sulfate; 12-hydroxydodecanoic acid; 14-hydroxytetradecanoic acid; 16-hydroxyhexadecanoic acid; phenylacetylglycine; itaconate; hyodeoxycholate; glycodeoxycholate; 4-nitrophenyl-phosphate; 5-L-gamma-glutamyl; agmatine; spermine dialdehyde; G00083; glcnac-alpha-1,4-core 2; eumelanin; core 5; core 7; core 8; 4-hydroxyretinoic acid; albumin; Fatty Acid 9-Cis-Retinol; ceramide-1P pool; Ley Glycolipid; glycogenin G4G7; TAG-VLDL pool; 6-[(1S,2R)-1,2-dihydroxy-3-triphosphooxypropyl]-7,8-dihydropterin; dTMP; dTTP; gamma-glutamyl-beta-cyanoalanine; gamma-glutamyl-3-aminopropiononitrile; GM2; prostaglandin H2; prostaglandin I2; dTDP; L-3-cyanoalanine; antichymotrypsin; fibrinogen; haptoglobin; plasminogen; prothrombin; reverse triiodthyronine; prostaglandin B1; prostaglandin C1; prostaglandin C2; prostaglandin G2; spermine monoaldehyde; spermidine monoaldehyde 2; spermidine dialdehyde; hypothiocyanite; spermidine monoaldehyde 1; maltopentaose; beta-casomorphin; beta-casomorphin (1-6); neocasomorphin; neocasomorphin (1-5); apelin-13; apelin-(1-12); maltoheptaose; maltononaose; kinetensin; kinetensin 1-7; kinetensin 1-8; neuromedin N; neuromedin N(1-4); kinetensin 1-3; kinetensin 4-8; N-acetyl-seryl-aspartyl-lysyl-proline; N-acetyl-seryl-aspartate; lysyl-proline; UDP-galactose; D-galactosyl-N-acylsphingosine; alloxan; alpha-CEHC-glucuronide.

Boundary reactions, extracellular, closed by default: 3-carboxy-alpha-chromanol; Sebacoyl Carnitine; Malonyl Carnitine; Succinyl Carnitine; Lauroyl Carnitine; Tetradecadienoyl Carnitine; D-alanyl-D-alanine; Beta-Glucans; Beta Glucan-Glycocholate Complex; Beta Glucan-Taurocholic Acid Complex; Beta Glucan-Taurodeoxycholic Acid Complex; Glycyl-Glycine; Gums; Guar Gum-Deoxyxholic Acid Complex; Guar Gum-Glycocholate Complex; Guar Gum-Taurocholic Acid Complex; Leucyl-Glycine; Pectin; Pectin-Deoxycholic Acid Complex; Pectin-Glycocholate Complex; Pectin-Taurocholic Acid Complex; Psyllium; Psillium-Glycocholic Acid Complex; Psyllium-Taurocholic Acid Complex; Psyllium-Taurodeoxycholic Acid Complex; S-Sulfo-L-Cysteine; cysteamine; dephospho-CoA; hypotaurine; phosphopantetheine; pantetheine; AICAR; N-carbamoyl-L-aspartate; 3-ureidopropionate; dCMP; xanthosine-5-phosphate; nicotinate ribonucleotide; orotidine-5-phosphate; 3-Methyl-Thio-Propionate; 21-hydroxypregnenolone; 2-oxoadipate; 3-ureidoisobutyrate; Acetyl-L-Lysine; Acetyl-Threonine; 2-Hydroxyadipic Acid; N-acetylmethionine; N-acetyl-L-alanine; N-acetyl-L-asparagine; 5,12,20-TriHETE; N-formimino-L-glutamate; homocarnosine; 20-COOH-LTB4; 20-OH-LTB4; linoleic-carnitine; N-acetyl-L-aspartate; N-(omega)-hydroxyarginine; saccharopine; Cia-5,8, Tetradecadienoic Acid; threonate; 1-Vaccenoyl-Cholesterol, Cholesterol-Ester (18:1, Delta 11); 1-Linoleoyl-Cholesterol, Cholesterol-Ester (18:2, Delta 9, 12); 1-Gamma-Linolenoyl-Cholesterol, Cholesterol-Ester (18:3, Delta 6, 9, 12); Cholesteryl Arachidonate, Cholesterol-Ester (20:4, Delta 5,8,11,14); 1-Timnodnoyl-Cholesterol, Cholesterol-Ester (20:5, Delta 5,8,11,14,17); Cholesteryl Docosahexanoate, Cholesterol-Ester (22:6, Delta 4,7,10,13,16,19); Acetyl Isoleucine (Chemspider Id: 9964364); N-Acetylleucine; Acetylhomoserine; Phenylacetylglycine_phacgly; N-acetyl-L-glutamate; Glycerol 2-Phosphate; OAA; Phenyllactate; Alanyl-Arginyl-Cysteine; Alanyl-Arginyl-Glycine; Alanyl-Asparaginyl-Leucine; Alanyl-Glycyl-Lysine; Alanyl-Histidyl-Alanine; Alanyl-Lysine-Threonine; Arginyl-Alanyl-Alanine; Arginyl-Alanine-Phenylalanine; Arginyl-Alanyl-Threonine; Arginyl-Arginine; Arginyl-Arginyl-Lysine; Arginyl-Arginyl-Metheonine; Arginyl-Cystinyl-Glycine; Arginyl-Cystinyl-Serine; Arginyl-Glutamyl-Glutamate; Arginyl-Glutamyl-Proline; Arginyl-Glycyl-Glycine; Arginyl-Histidyl-Threonine; Arginyl-Leucyl-Phenylalanine; Arginyl-Lysyl-Aspartate; Arginyl-Phenylalanine-Arginine; Arginyl-Prolyl-Methionine; Arginyl-Prolyl-Threonine; Arginyl-Seryl-Serine; Argtyrval; Arginyl-Valyl-Cysteine; Arginyl-Valyl-Tryptophan; Asparaginyl-Asparaginyl-Arginine; Asparaginyl-Cysteinyl-Cysteine; Asparaginyl-Methionyl-Proline; Asparaginyl-Phenylalanyl-Aspartate; Asparaginyl-Phenylalanyl-Cysteine; Asparaginyl-Tyrosyl-Glycine; Asparaginyl-Tyrosyl-Phenylalanine; Asparaginyl-Tyrosyl-Threonine; Asparaginyl-Alanyl-Arginine; Aspartyl-Asparaginyl-Glutamate; Aspartyl-Glutamate; Aspartyl-Glutamyl-Proline; Aspartyl-Glutamyl-Tryptophan; Aspartyl-Histidyl-Cysteine; Aspartyl-Histidyl-Proline; Aspartyl-Lysyl-Glutamate; Aspartyl-Lysyl-Histidine; Aspartyl-Methionyl-Aspartate; Aspartyl-Prolyl-Lysine; Aspartyl-Valyl-Asparagine; Cystyl-Asparaginyl-Methionine; Cystyl-Aspartyl-Phenylalanine; Cystyl-Cysteine; Cystyl-Glutaminyl-Methionine; Cystyl-Glutamyl-Histidine; Cystyl-Glutamyl-Tryptophan; Cystyl-Leucyl-Threonine; Cystyl-Seryl-Methionine; Cystyl-Tyrosyl-Asparagine; Glutaminyl-Asparaginyl-Glutamine; Glutaminyl-Histidyl-Histidine; Glutaminyl-Histidyl-Lysine; Glutaminyl-Lysyl-Lysine; Glutaminyl-Lysyl-Tryptophan; Glutaminyl-Prolyl-Glutamate; Glutaminyl-Tryptophanyl-Glutamate; Glutaminyl-Tyrosyl-Leucine; Glutaminyl-Arginyl-Leucine; Glutaminyl-Asparaginyl-Leucine; Glutamyl-Glutamate; Glutamyl-Isoleucyl-Lysine; Glutamyl-Leucine; Glutamyl-Methionine; Glutamyl-Methioninyl-Histidine; Glutamyl-Threonine; Glutamyl-Threonyl-Lysine; Glutamyl-Tryptophanyl-Alanine; Glycyl-Histidyl-Asparagine; Glycyl-Histidyl-Lysine; Glycyl-Lysyl-Cysteine.

Boundary reactions, extracellular, closed by default: Glycyl-Lysyl-Phenylalanine; Glycyl-Tyrosyl-Lysine; Glycyl-Valyl-Histidine; Histidyl-Arginyl-Cysteine; Histidyl-Arginyl-Serine; Histidyl-Aspartate; Histidyl-Cystyl-Cysteine; Histidyl-Glutaminyl-Alanine; Histidyl-Glutamate; Histidyl-Glutamyl-Glutamine; Histidyl-Lysyl-Lysine; Histidyl-Histidyl-Lysine; Histidyl-Lysyl-Alanine; Histidyl-Lysyl-Glutamate; Histidyl-Lysyl-Isoleucine; Histidyl-Lysyl-Threonine; Histidyl-Lysyl-Valine; Histidyl-Methionine; Histidyl-Methionyl-Glutamine; Histidyl-Phenylalanyl-Arginine; Histidyl-Prolyl-Lysine; Histidyl-Tryptophanyl-Histidine; Isoleucyl-Arginyl-Isoleucine; Isoleucyl-Asparaginyl-Histidine; Isolecyl-Aspartate; Isolecyl-Glutaminyl-Glutamate; Isolecyl-Glycyl-Arginine; Isolecyl-Prolyl-Lysine; Isolecyl-Seryl-Arginine; Isolecyl-Tryptophanyl-Tyrosine; Leucyl-Alanyl-Arginine; Leucyl-Asparaginyl-Aspartate; Leucyl-Aspartyl-Lysine; Leucyl-Leucyl-Tryptophan; Leucyl-Proline; Leucyl-Prolyl-Arginine; Leucyl-Seryl-Tryptophan; Leucyl-Tryptophan; Leucyl-Tryptophanyl-Arginine; Leucyl-Tyrosyl-Tyrosine; Leucyl-Valine; Lysyl-Arginyl-Leucine; Lysyl-Cysteinyl-Histidine; Lysyl-Glutaminyl-Phenylalanine; Lysyl-Glutamyl-Glutamate; Lysyl-Lysyl-Lysine; Lysyl-Phenylalanyl-Isoleucine; Lysyl-Tryptophanyl-Arginine; Lysyl-Tyrosyl-Isoleucine; Lysyl-Valyl-Phenylalanine; Lysyl-Valyl-Tryptophan; Methionyl-Arginyl-Leucine; Methionyl-Asparaginyl-Tyrosine; Methionyl-Glutaminyl-Tyrosine; Methionyl-Glycyl-Arginine; Methionyl-Histidyl-Lysine; Methionyl-Methionyl-Isoleucine; Methionyl-Phenylalanyl-Arginine; Methionyl-Tryptophanyl-Phenylalanine; Phenylalanyl-Asparaginyl-Methionine; Phenylalanyl-Aspartate; Phenylalanyl-Glutaminyl-Phenylalanine; Phenylalanyl-Leucine; Phenylalanyl-Leucyl-Aspartate; Phenylalanyl-Leucyl-Histidine; Phenylalanyl-Lysyl-Alanine; Phenylalanyl-Lysyl-Proline; Phenylalanyl-Phenylalanine; Phenylalanyl-Phenylalaninyl-Asparagine; Phenylalanyl-Phenylalaninyl-Threonine; Phenylalanyl-Prolyl-Arginine; Phenylalanyl-Seryl-Tryptophan; Phenylalanyl-Threonyl-Lysine; Phenylalanyl-Tryptophanyl-Leucine; Phenylalanyl-Tyrosine; Phenylalanyl-Tyrosinyl-Glutamine; Phenylalanyl-Tyrosinyl-Lysine; Prolyl-Arginyl-Aspartate; Prolyl-Arginyl-Cysteine; Prolyl-Asparaginyl-Cysteine; Prolyl-Cysteine; Prolyl-Glutaminyl-Proline; Prolyl-Glutamatsyl-Lysine; Prolyl-Histidine; Prolyl-Histidyl-Tyrosine; Prolyl-Leucyl-Arginine; Prolyl-Lysyl-Proline; Prolyl-Phenylalanine; Prolyl-Prolyl-Arginine; Prolyl-Prolyl-Proline; Prolyl-Tryptophanyl-Lysine; Prolyl-Tryptophanyl-Threonine; Prolyl-Valyl-Glutamine; Seryl-Arginyl-Alanine; Seryl-Arginyl-Tryptophan; Seryl-Cysteinyl-Arginine; Seryl-Glycyl-Glutamate; Seryl-Lysyl-Histidine; Seryl-Phenylalanyl-Lysine; Seryl-Tryptophanyl-Histidine; Threonyl-Arginyl-Tyrosine; Threonyl-Asparaginyl-Tyrosine; Threonyl-Glutaminyl-Glutamate; Threonyl-Glutaminyl-Tyrosine; Threonyl-Histidinyl-Histidine; Threonyl-Isoleucyl-Arginine; Threonyl-Methionyl-Arginine; Threonyl-Phenylalanyl-Arginine; Threonyl-Seryl-Arginine; Threonyl-Threonyl-Arginine; Threonyl-Tyrosyl-Methionine; Tryptophanyl-Alanyl-Proline; Tryptophanyl-Arginyl-Alanine; Tryptophanyl-Aspartyl-Aspartate; Tryptophanyl-Glutaminyl-Glutamine; Tryptophanyl-Glutamyl-Glycine; Tryptophanyl-Glutamyl-Leucine; Tryptophanyl-Glutamyl-Proline; Tryptophanyl-Glutamyl-Tyrosine; Tryptophanyl-Glycyl-Leucine; Tryptophanyl-Glycyl-Phenylalanine; Tryptophanyl-Glycyl-Valine; Tryptophanyl-Histidyl-Methionine; Tryptophanyl-Isoleucyl-Lysine; Tryptophanyl-Isoleucyl-Tryptophan; Tryptophanyl-Leucyl-Valine; Tryptophanyl-Lysine; Tryptophanyl-Methionyl-Arginine; Tryptophanyl-Methionyl-Valine; Tryptophanyl-Phenylalanine; Tryptophanyl-Prolyl-Glycine; Tryptophanyl-Prolyl-Leucine; Tryptophanyl-Prolyl-Valine; Tryptophanyl-Seryl-Tyrosine; Tryptophanyl-Threonyl-Glutamate; Tryptophanyl-Threonyl-Isoleucine; Tryptophanyl-Threonyl-Tyrosine; Tryptophanyl-Tyrosyl-Glutamine; Tryptophanyl-Tyrosyl-Tyrosine; Tryptophanyl-Valyl-Aspartate; Tyrosyl-Alanine; Tyrosyl-Alaninyl-Phenylalanine; Tyrosyl-Arginyl-Glutamate; Tyrosyl-Arginyl-Serine; Tyrosyl-Aspartyl-Arginine; Tyrosyl-Cysteinyl-Glycine; Tyrosyl-Cysteinyl-Threonine; Tyrosyl-Glutamate; Tyrosyl-Leucyl-Arginine; Tyrosyl-Phenylalanyl-Tyrosine.

Boundary reactions, extracellular, closed by default: Tyrosyl-Threonine; Tyrosyl-Tryptophanyl-Phenylalanine; Tyrosyl-Tyrosine; Tyrosyl-Valyl-Methionine; Valyl-Arginyl-Glycine; Valyl-Histidyl-Asparagine; Valyl-Leucyl-Phenylalanine; Valyl-Lysyl-Tyrosine; Valyl-Phenylalanyl-Arginine; Valyl-Prolyl-Tryptophan; Valyl-Seryl-Arginine; Valyl-Tryptophanyl-Phenylalanine; Valyl-Tryptophanyl-Valine; Valyl-Valine; Tryptophanyl-Glycyl-Aspartate; Hexanoate (N-C6:0); core 4; glcnac-alpha-1,4-core 1; de-Fuc form of PA6 (wo peptide linkage); cis-aconitate; 5beta-cholestane-3alpha,7alpha,26-triol; 7alpha-hydroxycholest-4-en-3-one; 7alpha,12alpha-dihydroxycholest-4-en-3-one; Glycyl-Phenylalanine; D-glucarate; maltohexaose; 2-methylbutyrylglycine; 3-methylcrotonoylglycine; N-Acetyl-Tyrosine; Vanil-Lactate; N-Acetylvanilalanine; 2-Hydroxy-3-Methyl-Valerate; 2-Methyl-3-Hydroxy-Butyrate; 3-Methyl-Glutaconate; 3-Methyl-Glutarate; Propionyl-Glycine; Mevalonate-Lactone; Tiglyl Glycine; Glutaconate; 3-Hydroxyisovaleric Acid; 5-Hydroxyhexanoic Acid; 7-Hydroxy-Octanoate; Ethylmalonic Acid; Hexanoyl-Glycine; Methyl-Succinate; Suberyl-Glycine; Trans,Cis,Cis-2,11,14-Eicosatrienoic Acid; isobutyrylglycine; succinate semialdehyde; 16alpha-hydroxydehydroepiandrosterone; 2-hydroxyestradiol-17beta; 2-methoxyestrone; cholesterol-ester-palm; apoB100; apoC2; apoC3; 5-S-Cysteinyldopamine; 6,7-dihydroxy-1,2,3,4-tetrahydroisoquinoline; 5-S-Cysteinylglycine Dopa; 5-S-cysteinyldopa; Galactosyl Glucosyl Ceramide; GA1; GM1b; GD1b; GT1b; 3-Dehydrochenodeoxychollyc acid; 7oxo-3alpha-hydroxy-5beta-cholan-24-oic acid; 3-Dehydrocholic acid; 3oxo-7alpha,12alpha-Dihydroxy-5beta-cholan-24-oic acid; 3-dehydro-Deoxycholate; 3-dehydro-Lithocholate; Cholic acid-24glucuronide, CA-24G; Cholic acid 3-sulfate; Chenodeoxycholic acid-24glucuronide, CDCA-24G; Chenodeoxycholic acid-3glucuronide, CDCA-3G; Deoxycholic acid-24glucuronide, CDA-24G; Deoxycholic acid-3glucuronide, CDA-3G; Deoxycholic acid 3-sulfate; Glycocholic acid 3-sulfate; Glycochenodeoxycholic acid 3-sulfate; Glycodeoxycholic acid 3-sulfate; Glycoursodeoxycholic acid 3-sulfate; Hyocholic acid-24glucuronide, HCA-24G; Hyocholic acid-6glucuronide, HCA-6G; Hyodeoxycholic acid-24glucuronide, HDCA-24G; Hyodeoxycholic acid-6glucuronide, HDCA-6G; Hyocholic acid; gamma-Muricholate; Lithocholic acid-24glucuronide, CDCA-24G; Lithocholic acid-3glucuronide, CDCA-3G; Lithocholic acid 3-sulfate; Taurocholic acid 3-sulfate; Taurochenodeoxycholic acid 3-sulfate; Taurodeoxycholic acid 3-sulfate; Taurohyocholic acid; N-(3alpha,6alpha,7alpha-Trihydroxy-5beta-cholan-24-oyl)taurine; Tauroursodeoxycholic acid 3-sulfate; 12-HT or M-VI, 12-hydroxy tacrolimus; 13,31-O-Didesmethyl-tacrolimus; 13-O-desmethyl tacrolimus, 13-DMT or M-I; 1,4-Dihydroxy-midazolam; 13,15-O-didesmethyl tacrolimus; 15,31-O-Didesmethyl-tacrolimus; 15-DMT or M-III, 15-O-desmethyl tacrolimus; 1-hydroxy S-ibuprofen; 1-hydroxy S-ibuprofen-glucuronide; 1'-OH-midazolam-glucuronide; 1'-OH-midazolam; 2-hydroxy-atorvastatin-acid / ortho-hydroxy-atorvastatin acid; 2-hydroxy-atorvastatin-acyl-glucuronide; 2-hydroxy-atorvastatin-lactone / ortho-hydroxy-atorvastatin lactone; 2-hydroxy-atorvastatin-lactone-glucuronide; 2-hydroxy-R-ibuprofen; 2-hydroxy-S-ibuprofen; 2-hydroxy S-ibuprofen-glucuronide; 31-DMT or M-II, 31-O-desmethyl tacrolimus; 3'-alpha,5'beta-dihydroxy-pravastatin / 3'-alpha5'beta6'beta-trihydroxy pravastatin; 3',5'-dihydrodiol-simvastatin-lactone form; 3-hydroxy R-ibuprofen; 3-hydroxy S-ibuprofen; 3-hydroxy S-ibuprofen-glucuronide; 3''-hydroxy-lovastatin acid form; 3'-hydroxy-simvastatin-acid form; 3-alpha-iso-pravastatin; 3-hydroxy-acetaminophen; 4-beta-OH-gliclazide; 4-hydroxy-atorvastatin-acid / para-hydroxy-atorvastatin acid; 4-hydroxy-atorvastatin-lactone / para-hydroxy-atorvastatin lactone; 4-OH-midazolam-glucuronide; 4-OH-midazolam; 3-keto-5,6,-dihydroxy-pravastatin; 5,6-epoxy-3-alpha-iso-pravastatin; 5-hydroxy-fluvastatin; 5-hydroxy-fluvastatin-glucuronide; 6-alpha-OH-gliclazide; 6-beta-OH-gliclazide; 6-beta-OH-gliclazide-glucuronide; 6'-beta-carboxy-simvastatin-acid form; 6-epipravastatin; 6'-beta-hydroxy-lovastatin lactone form; 6'-beta-hydroxy-methyl-simvastatin-acid form; 6'-beta-hydroxy simvastatin acid; 6'-exomethylene-lovastatin-acid form; 6'-exomethylene-lovastatin lactone form; 6-hydroxy-fluvastatin; 6-hydroxy-fluvastatin-glucuronide; 7-alpha-OH-gliclazide; 7-beta-OH-gliclazide; 7-beta-OH-gliclazide-glucuronide; 7-hydroxy-3-alpha-iso-pravastatin; Acetaminophen glucuronide; acetaminophen-glutathione-conjugate; AM19 (cyclosporine); AM1A4N (cyclosporine).

Boundary reactions, extracellular, closed by default: AM1Ac (cyclosporine); AM1A (cyclosporine); AM1AL (cyclosporine); AM1c4N9 (cyclosporine); AM1c9 (cyclosporine); AM1c (cyclosporine); AM1c-glucuronide (cyclosporine); AM1 (cyclosporine); AM4N9 (cyclosporine); AM4N (cyclosporine); AM9 (cyclosporine); atorvastatin-acid; atorvastatin-lactone; R-carboxy ibuprofen; S-carboxy ibuprofen; S-carboxy ibuprofen glucuronide; carboxy-gliclazide; cerivastatin; cerivastatin-M1; cerivastatin-M23; cerivastatin-M24; cyclosporine; cyclosporine-sulphate; cysteine-conjugate-acetaminophen; deoxy-fluvastatin-dinor; N-desisopropyl-fluvastatin; dehydro-gliclazide; 31-O-Desmethyl,19-Hydroxy,37, 39-Epoxy-tacrolimus; fluvastatin; des-isopropyl-dihydro-fluvastatin-tetranor; des-isopropyl-dihydro-fluvastatin-tetranor-glucuronide; glucuronide-conjugate of 3-methoxy-acetaminophen; Gliclazide; glucuronide-thiomethyl-acetaminophen conjugate; ibuprofen acyl glucuronide; 3'-hydroxy-iso-delta-4',5'-hydroxy acid form of lovastatin; Losartan-E3174/ losartan-M6; Losartan; Losartan-N1-glucuronide; Losartan-M1; Losartan-M2; Losartan-M4 (glucuronide derivative); Losartan-M5; Losartan-N2-glucuronide / Losartan-M7; lovastatin lactone form; Midazolam; Midazolam-glucuronide; acetaminophen-mercapturate-conjugate/N-acetyl-cysteine-acetaminophen; Methyl-hydroxy-gliclazide; N-desmethyl-rosuvastatin; acid metabolite of nifedipine; lactone form of nifedipine; Nitropyridine metabolite of nifedipine; hydroxy metabolite of nifedipine; oxypurinol-1-riboside; oxypurinol-7-riboside; des-isoproylpropionic-acid-fluvastatin; pitavastatin; pitavastatin-lactone; pitavastatin-M3; pravastatin glucuronide; rosuvastatin; rosuvastatin-5S-lactone; sulphate-conjugate-3-methoxy-acetaminophen; simvastatin lactone form; simvastatin dihydroxy acid form; sulphate-conjugate of thiomethyl-acetaminophen; Tacrolimus; taurine conjugate of S-ibuprofen; threo-isomer of fluvastain; trans-lactone-fluvastatin; Torasemide; Torasemide-M1; Torasemide-M3; Torasemide-M5; triol metabolite of pravastatin; thiomethyl-sulphoxide-acetaminophen-glucuronide; thiomethyl-sulphoxide-acetaminophen-sulphate; 1,2-diacylglycerol-VLDL pool; 1-acylglycerol-VLDL pool; fatty acid-uptake pool; (7Z)-tetradecenoic acid; carbonate; 20-hydroxy-arachidonate; N-formyl-L-glutamate; dehydrocholic acid; omega-muricholic acid; taurohyocholic acid; glycohyocholic acid; glycohyodeoxycholic acid; glycodehydrocholic acid; hyocholic acid; tauro-omega-muricholic acid; taurodehydrocholic acid; tauro-hyodeoxycholic acid.